# Glycerophospholipid metabolism - Alteromonas stellipolaris LMG 21861
KEGG pathway asq00564
Organism: Alteromonas stellipolaris LMG 21861 (Prokaryotes > Bacteria > other Gammaproteobacteria > Alteromonas)
Genes are placed on KEGG's reference pathway by orthology. The organism may not use every step.
Class: Metabolism > Lipid metabolism

Phosphatidylethanolamine (PE) biosynthesis, PA => PS => PE (module M00093, complete in this genome):
(1) Phosphatidate => CDP-diacylglycerol. CTP + Phosphatidate <=> Diphosphate + CDP-diacylglycerol (R01799, EC 2.7.7.41). Catalysed by phosphatidate cytidylyltransferase: AVL57_06025.
(2) CDP-diacylglycerol => Phosphatidylserine. CDP-diacylglycerol + L-Serine <=> CMP + Phosphatidylserine (R01800, EC 2.7.8.8). Catalysed by CDP-diacylglycerol---serine O-phosphatidyltransferase: AVL57_14095.
(3) Phosphatidylserine => Phosphatidylethanolamine. Phosphatidylserine <=> Phosphatidylethanolamine + CO2 (R02055, EC 4.1.1.65). Catalysed by phosphatidylserine decarboxylase: AVL57_03485.

Further reactions:
* Phosphatidylcholine => Phosphatidate. Phosphatidylcholine + H2O <=> Phosphatidate + Choline (R01310, EC 3.1.4.4). Catalysed by phospholipase D1/2: AVL57_17755.
* 1,2-Diacyl-sn-glycerol => Phosphatidate. ATP + 1,2-Diacyl-sn-glycerol <=> ADP + Phosphatidate (R02240, EC 2.7.1.107). Catalysed by diacylglycerol kinase (ATP): AVL57_00085, AVL57_06385.
* Phosphatidylcholine => 1-Acyl-sn-glycero-3-phosphocholine. Phosphatidylcholine + H2O <=> 1-Acyl-sn-glycero-3-phosphocholine + Fatty acid (R01315, EC 3.1.1.4). Catalysed by phospholipase A1/A2: AVL57_14580; TAG lipase / steryl ester hydrolase / phospholipase A2 / LPA acyltransferase: AVL57_13705.
* Phosphatidylcholine => 2-Acyl-sn-glycero-3-phosphocholine. Phosphatidylcholine + H2O <=> 2-Acyl-sn-glycero-3-phosphocholine + Fatty acid (R01316, EC 3.1.1.32). Catalysed by phospholipase A1/A2: AVL57_14580.
* sn-Glycero-3-phosphocholine => sn-Glycerol 3-phosphate + Choline. sn-Glycero-3-phosphocholine + H2O <=> Choline + sn-Glycerol 3-phosphate (R01030, EC 3.1.4.46). Catalysed by glycerophosphoryl diester phosphodiesterase: AVL57_03475, AVL57_10310.
* sn-Glycerol 3-phosphate <=> Glycerone phosphate. sn-Glycerol 3-phosphate + NAD+ <=> Glycerone phosphate + NADH + H+ (R00842, EC 1.1.1.94). Catalysed by glycerol-3-phosphate dehydrogenase (NAD(P)+): AVL57_03435.
* 1-Acyl-sn-glycerol 3-phosphate => Phosphatidate. Phosphatidate + CoA <=> 1-Acyl-sn-glycerol 3-phosphate + Acyl-CoA (R02241, EC 2.3.1.51). Catalysed by 1-acyl-sn-glycerol-3-phosphate acyltransferase: AVL57_17125; TAG lipase / steryl ester hydrolase / phospholipase A2 / LPA acyltransferase: AVL57_13705.
* sn-Glycerol 3-phosphate <=> Glycerone phosphate. sn-Glycerol 3-phosphate + NADP+ <=> Glycerone phosphate + NADPH + H+ (R00844, EC 1.1.1.94). Catalysed by glycerol-3-phosphate dehydrogenase (NAD(P)+): AVL57_03435.
* sn-Glycerol 3-phosphate <=> Glycerone phosphate. sn-Glycerol 3-phosphate + FAD <=> Glycerone phosphate + FADH2 (R00848, EC 1.1.5.3). Catalysed by glycerol-3-phosphate dehydrogenase: glpD (AVL57_02540).
* sn-Glycerol 3-phosphate => 1-Acyl-sn-glycerol 3-phosphate. sn-Glycerol 3-phosphate + Acyl-CoA <=> 1-Acyl-sn-glycerol 3-phosphate + CoA (R00851, EC 2.3.1.15). Catalysed by glycerol-3-phosphate O-acyltransferase: AVL57_20605.
* sn-Glycerol 3-phosphate => CDP-glycerol. CTP + sn-Glycerol 3-phosphate <=> Diphosphate + CDP-glycerol (R00856, EC 2.7.7.39). Catalysed by glycerol-3-phosphate cytidylyltransferase: AVL57_01485.
* sn-Glycerol 3-phosphate => 1-Acyl-sn-glycerol 3-phosphate. Acyl phosphate + sn-Glycerol 3-phosphate <=> 1-Acyl-sn-glycerol 3-phosphate + Orthophosphate (R12241, EC 2.3.1.275). Catalysed by acyl phosphate:glycerol-3-phosphate acyltransferase: AVL57_04710.
* Phosphatidylserine => 2-Acyl-sn-glycero-3-phosphoserine. Phosphatidylserine + H2O <=> 2-Acyl-sn-glycero-3-phosphoserine + Fatty acid (R04034, EC 3.1.1.32). Catalysed by phospholipase A1/A2: AVL57_14580.
* Phosphatidylethanolamine => Phosphatidate. Phosphatidylethanolamine + H2O <=> Ethanolamine + Phosphatidate (R02051, EC 3.1.4.4). Catalysed by phospholipase D1/2: AVL57_17755.
* Phosphatidylethanolamine => 1-Acyl-sn-glycero-3-phosphoethanolamine. Phosphatidylethanolamine + H2O <=> 1-Acyl-sn-glycero-3-phosphoethanolamine + Fatty acid (R02053, EC 3.1.1.4). Catalysed by phospholipase A1/A2: AVL57_14580; TAG lipase / steryl ester hydrolase / phospholipase A2 / LPA acyltransferase: AVL57_13705.
* sn-Glycero-3-phosphoethanolamine => Ethanolamine + sn-Glycerol 3-phosphate. sn-Glycero-3-phosphoethanolamine + H2O <=> Ethanolamine + sn-Glycerol 3-phosphate (R01470, EC 3.1.4.46). Catalysed by glycerophosphoryl diester phosphodiesterase: AVL57_03475, AVL57_10310.
* Phosphatidylethanolamine => 2-Acyl-sn-glycero-3-phosphoethanolamine. Phosphatidylethanolamine + H2O <=> 2-Acyl-sn-glycero-3-phosphoethanolamine + Fatty acid (R02054, EC 3.1.1.32). Catalysed by phospholipase A1/A2: AVL57_14580.
* CDP-diacylglycerol => Phosphatidylglycerophosphate. CDP-diacylglycerol + sn-Glycerol 3-phosphate <=> CMP + Phosphatidylglycerophosphate (R01801, EC 2.7.8.5). Catalysed by CDP-diacylglycerol---glycerol-3-phosphate 3-phosphatidyltransferase: AVL57_06610.
* Phosphatidylglycerophosphate => Phosphatidylglycerol. Phosphatidylglycerophosphate + H2O <=> Phosphatidylglycerol + Orthophosphate (R02029, EC 3.1.3.27). Catalysed by phosphatidylglycerophosphatase A: AVL57_14200; phosphatidylglycerophosphatase C: AVL57_11285.

Other genes on the map:
* AVL57_03425: lysophospholipase [K01048; EC 3.1.1.5]

Modules complete in this genome:
* Phosphatidylethanolamine (PE) biosynthesis, PA => PS => PE (M00093)
